AGORA2 Staphylococcus aureus subsp aureus 21343: Arginine and proline metabolism
Organism: Staphylococcus aureus subsp aureus 21343
24 reactions and 25 genes.

reaction | equation | compartment | EC | gene rule | PMID
5-deoxyadenosine nuclosidase | 5-Deoxyadenosine + Water => 5-deoxyribose + Adenine | cytosol | - | - | -
acetylornithine transaminase | N(2)-acetyl-L-ornithine + 2-Oxoglutarate <=> 2-acetamido-5-oxopentanoate + L-glutamate | cytosol | 2.6.1.11 | 904773.3.1902_7.peg | -
ornithine transacetylase | N(2)-acetyl-L-ornithine + L-glutamate <=> N-acetyl-L-glutamate(2-) + Ornithine | cytosol | 2.3.1.35 | 904773.3.2481_17.peg | -
acetylglutamate kinase | N-acetyl-L-glutamate(2-) + ATP => N-acetyl-L-gamma-glutamyl phosphate(3-) + ADP | cytosol | 2.7.2.8 | 904773.3.1903_19_1.peg | -
ornithine transaminase | 2-Oxoglutarate + Ornithine => L-Glutamate 5-semialdehyde + L-glutamate | cytosol | 2.6.1.13 | SA21343_RS13765 | -
Adenosylmethionine Decarboxylase | S-Adenosyl-L-methionine + proton => S-Adenosylmethioninamine + Carbon dioxide | cytosol | 4.1.1.50 | - | -
allophanate hydrolase | Allophanate + Water + 3 proton => 2 Carbon dioxide + 2 Ammonium | cytosol | 3.5.1.54 | (SA21343_RS17040 or SA21343_RS04520) and (SA21343_RS04515 or SA21343_RS17035) | -
amidase | 4-Guanidinobutanamide + Water => 4-Guanidinobutanoate + Ammonium | cytosol | 3.5.1.4 | SA21343_RS16695 | -
amidase | Water + 2-Phenylacetamide => Ammonium + phenylacetate | cytosol | 3.5.1.4 | SA21343_RS16695 | -
amidase | Acetamide + Water => Acetate + Ammonium | cytosol | 3.5.1.4 | SA21343_RS16695 | -
amidase | Acrylamide + Water => acrylate + Ammonium | cytosol | 3.5.1.4 | SA21343_RS16695 | -
Arginine deiminase | L-arginine + Water => L-citrulline + Ammonium | cytosol | 3.5.3.6 | SA21343_RS07415 | -
arginine decarboxylase | L-arginine + proton => agmatinium(2+) + Carbon dioxide | cytosol | 4.1.1.19 | SA21343_RS11320 | -
agmatinase | agmatinium(2+) + Water => Putrescine + Urea | cytosol | 3.5.3.11 | - | -
urease | Water + 2 proton + Urea => Carbon dioxide + 2 Ammonium | cytosol | 3.5.1.5 | (SA21343_RS10405 and SA21343_RS10400 and SA21343_RS10395) or (SA21343_RS10425 and SA21343_RS10420 and SA21343_RS10415 and SA21343_RS10410) | -
Carbamate kinase | ATP + Carbon dioxide + Ammonium <=> ADP + Carbamoyl phosphate + 2 proton | cytosol | 2.7.2.2 | SA21343_RS05955 or SA21343_RS07400 | -
L-Erythro-4-Hydroxyglutamate:2-Oxoglutarate Aminotransferase | 2-Oxoglutarate + erythro-4-hydroxy-L-glutamate(1-) => 4-hydroxy-2-oxoglutarate(2-) + L-glutamate | cytosol | 2.6.1.1 | SA21343_RS16480 | -
methylthioadenosine nucleosidase | 5-Methylthioadenosine + Water => 5-Methylthio-D-ribose + Adenine | cytosol | 3.2.2.16 | SA21343_RS14520 and SA21343_RS14520 | -
Nitric Oxide Synthase (Intermediate Forming) | L-arginine + proton + Nicotinamide adenine dinucleotide phosphate - reduced + O2 => Water + Nicotinamide adenine dinucleotide phosphate + N-(omega)-Hydroxyarginine | cytosol | 1.14.13.39 | SA21343_RS15170 | -
N-(omega)-Hydroxyarginine,NADPH:oxygen oxidoreductase (nitric-oxide-forming) | Nicotinamide adenine dinucleotide phosphate - reduced + 2 N-(omega)-Hydroxyarginine + 2 O2 => 2 L-citrulline + 2 Water + proton + Nicotinamide adenine dinucleotide phosphate + 2 Nitric oxide | cytosol | 1.14.13.165 | SA21343_RS15170 | -
L-ProlineNADP+ 5-oxidoreductase | Nicotinamide adenine dinucleotide phosphate + L-proline <=> 1-Pyrroline-5-carboxylate + 2 proton + Nicotinamide adenine dinucleotide phosphate - reduced | cytosol | 1.5.1.2 | SA21343_RS14055 | -
L-ProlineNAD+ 5-Oxidoreductase | Nicotinamide adenine dinucleotide + L-proline => 1-Pyrroline-5-carboxylate + 2 proton + Nicotinamide adenine dinucleotide - reduced | cytosol | 1.5.1.2, 1.5.99.8 | SA21343_RS14055 | -
Proline Dehydrogenase | Flavin adenine dinucleotide oxidized + L-proline => 1-Pyrroline-5-carboxylate + Flavin adenine dinucleotide reduced + proton | cytosol | 1.5.-.-, 1.5.99.8 | SA21343_RS04475 | -
Proline dehydrogenase (trans-4-Hydroxy-L-proline) | trans-4-hydroxy-L-proline + Flavin adenine dinucleotide oxidized <=> L-1-Pyrroline-3-hydroxy-5-carboxylate + Flavin adenine dinucleotide reduced + proton | cytosol | 1.5.99.8 | SA21343_RS04475 | -